A KEGG organism pathway
Organism: Edwardsiella sp. EA181011 (Prokaryotes > Bacteria > Enterobacteria > Edwardsiella)
Projected from a reference pathway through KEGG orthologs, so not all of it need apply to this organism.
Only part of this genome's gene assignments is listed here.

Reactions:
- L-Tyrosine <=> 3-(4-Hydroxyphenyl)pyruvate. L-Tyrosine + 2-Oxoglutarate <=> 3-(4-Hydroxyphenyl)pyruvate + L-Glutamate (R00734, EC 2.6.1.1, 2.6.1.9). Catalysed by aspartate aminotransferase: QY76_14065; histidinol-phosphate aminotransferase: QY76_08950.
- Prephenate => 3-(4-Hydroxyphenyl)pyruvate. Prephenate + NAD+ <=> 3-(4-Hydroxyphenyl)pyruvate + CO2 + NADH + H+ (R01728, EC 1.3.1.12). Catalysed by chorismate mutase / prephenate dehydrogenase: tyrA (QY76_06140).

Name of this pathway: Novobiocin biosynthesis - Edwardsiella sp. EA181011
KEGG pathway edw00401
Class: Metabolism > Biosynthesis of other secondary metabolites
